De Novo Triacylglycerol Biosynthesis TG(10:0/i-15:0/19:0) (SMP0158883, PW160552)

Organism: Bos taurus
Category: Metabolite Pathway / Metabolic
Propagated by homology from SMP0032156

Description:
A triglyceride (TG, triacylglycerol, TAG, or triacylglyceride) is an ester derived from glycerol and three fatty acids. Triglycerides are the main constituents of body fat in humans and other animals, as well as vegetable fat. They are also present in the blood to enable the bidirectional transference of adipose fat and blood glucose from the liver, and are a major component of human skin oils. (Wikipedia) De novo biosynthesis of triglycerides is also known as the phosphatidic acid pathway, and it is mainly associated with the liver and adipose tissue. All membrane-localized enzymes are coloured dark green in the image. First, dihydroxyacetone phosphate (or glycerone phosphate) from glycolysis is used by the cytosolic enzyme glycerol-3-phosphate dehydrogenase [NAD(+)] to synthesize sn-glycerol 3-phosphate. Second, the mitochondrial outer membrane enzyme glycerol-3-phosphate acyltransferase esterifies an acyl-group to the sn-1 position of sn-glycerol 3-phosphate to form 1-acyl-sn-glycerol 3-phosphate (lysophosphatidic acid or LPA). The next three steps are localized to the endoplasmic reticulum membrane. The enzyme 1-acyl-sn-glycerol-3-phosphate acyltransferase converts LPA into phosphatidic acid (1,2-diacyl-sn-glycerol 3-phosphate) by esterifying an acyl-group to the sn-2 position of the glycerol backbone. Next, magnesium-dependent phosphatidate phosphatase catalyzes the conversion of phosphatidic acid into diacylglycerol. Last, the enzyme diacylglycerol O-acyltransferase synthesizes triacylglycerol from diacylglycerol and a fatty acyl-CoA.

Reactions among these elements:
1. Dihydroxyacetone phosphate + NADH => Glycerol 3-phosphate + NAD; catalysed by Glycerol-3-phosphate dehydrogenase [NAD(+)], cytoplasmic (GPD1)
2. Decanoyl-CoA + Glycerol 3-phosphate => Coenzyme A + LysoPA(10:0/0:0); catalysed by Glycerol-3-phosphate acyltransferase (GNPAT), glycerol-3-phosphate acyltransferase
3. LysoPA(10:0/0:0) + Isopentadecanoyl-CoA => Coenzyme A + PA(10:0/i-15:0); catalysed by 1-Acyl-sn-glycerol-3-phosphate acyltransferase (AGPAT1)
4. PA(10:0/i-15:0) + Water => DG(10:0/i-15:0/0:0) + Phosphate; catalysed by Phosphatidate phosphatase
5. DG(10:0/i-15:0/0:0) + Nonadecanoyl-CoA => TG(10:0/i-15:0/19:0) + Coenzyme A; catalysed by Diacylglycerol O-acyltransferase

Proteins:
Glycerol-3-phosphate dehydrogenase [NAD(+)], cytoplasmic (GPD1, Q5EA88)

Metabolites:
Coenzyme A; Decanoyl-CoA; DG(10:0/i-15:0/0:0); Dihydroxyacetone phosphate; Glycerol 3-phosphate; Hydrogen Ion; Isopentadecanoyl-CoA; LysoPA(10:0/0:0); NAD; NADH; Nonadecanoyl-CoA; PA(10:0/i-15:0); Phosphate; TG(10:0/i-15:0/19:0); Water

References:
PMID 16305752, PMID 16276094, PMID 11860120, PMID 19393038, PMID 11827942, PMID 12077321